A KEGG organism pathway
Organism: Corynebacterium pseudotuberculosis FRC41 (Prokaryotes > Bacteria > Actinomycetota > Corynebacterium)
Projected from a reference pathway through KEGG orthologs, so not all of it need apply to this organism.

## Reaction sequence 1
1. Acetyl-CoA <=> Acetyl phosphate. Acetyl-CoA + Orthophosphate <=> CoA + Acetyl phosphate (R00230, EC 2.3.1.8). Catalysed by phosphate acetyltransferase: CPFRC_09280.
2. Acetyl phosphate <=> Acetate. ATP + Acetate <=> ADP + Acetyl phosphate (R00315, EC 2.7.2.1). Catalysed by acetate kinase: CPFRC_09275.

## Reaction sequence 2 (genes listed for only part of it)
1. Acetyl-CoA => Pyruvate. Reaction R01196 or R10866. No gene is listed for this step.
2. Pyruvate => Phosphoenolpyruvate. Reaction R00199 or R00206. No gene is listed for this step.
3. Phosphoenolpyruvate => Oxaloacetate. Orthophosphate + Oxaloacetate <=> H2O + Phosphoenolpyruvate + CO2 (R00345, EC 4.1.1.31). Catalysed by phosphoenolpyruvate carboxylase: CPFRC_05570.
Alternative to steps 2-3: Pyruvate => Oxaloacetate. ATP + Pyruvate + HCO3- <=> ADP + Orthophosphate + Oxaloacetate (R00344, EC 6.4.1.1). Catalysed by pyruvate carboxylase: CPFRC_02405.
4. Oxaloacetate => (S)-Malate. (S)-Malate + NAD+ <=> Oxaloacetate + NADH + H+ (R00342, EC 1.1.1.37). Catalysed by malate dehydrogenase: CPFRC_08030.
5. (S)-Malate <=> Fumarate. (S)-Malate <=> Fumarate + H2O (R01082, EC 4.2.1.2). Catalysed by fumarate hydratase, class II: CPFRC_03705.
6. Fumarate <=> Succinate. Quinone + Succinate <=> Hydroquinone + Fumarate (R02164, EC 1.3.5.1). Catalysed by succinate dehydrogenase flavoprotein subunit: sdhA (CPFRC_01250); succinate dehydrogenase iron-sulfur subunit: CPFRC_01255; succinate dehydrogenase cytochrome b subunit: CPFRC_01245.
7. Succinate => Succinyl-CoA. Reaction R00405. No gene is listed for this step.
8. Succinyl-CoA => 2-Oxoglutarate. Reaction R01197. No gene is listed for this step.
9. 2-Oxoglutarate => Isocitrate. Isocitrate + NADP+ <=> 2-Oxoglutarate + CO2 + NADPH + H+ (R00267, EC 1.1.1.42). Catalysed by isocitrate dehydrogenase: CPFRC_02320.
10. Isocitrate => cis-Aconitate. Isocitrate <=> cis-Aconitate + H2O (R01900, EC 4.2.1.3). Catalysed by aconitate hydratase A / 2-methylisocitrate dehydratase: acnA (CPFRC_05435).
11. cis-Aconitate => Citrate. Citrate <=> cis-Aconitate + H2O (R01325, EC 4.2.1.3). Catalysed by aconitate hydratase A / 2-methylisocitrate dehydratase: acnA.
12. Citrate => (3S)-Citryl-CoA. Reaction R01322. No gene is listed for this step.
13. (3S)-Citryl-CoA => Oxaloacetate + Acetyl-CoA. Reaction R00354. No gene is listed for this step.

## Further reactions
(S)-Methylmalonyl-CoA => (R)-Methylmalonyl-CoA. (R)-Methylmalonyl-CoA <=> (S)-Methylmalonyl-CoA (R02765, EC 5.1.99.1). Catalysed by methylmalonyl-CoA/ethylmalonyl-CoA epimerase: mce (CPFRC_04295).
(R)-Methylmalonyl-CoA <=> Succinyl-CoA (R00833, EC 5.4.99.2). Catalysed by methylmalonyl-CoA mutase: scpA (CPFRC_05380), CPFRC_05385.
Formate + Tetrahydrofolate => 10-Formyltetrahydrofolate. Tetrahydrofolate + Formate + ATP <=> ADP + Orthophosphate + 10-Formyltetrahydrofolate (R00943, EC 6.3.4.3). Catalysed by formate--tetrahydrofolate ligase: CPFRC_05255.
10-Formyltetrahydrofolate => 5,10-Methenyltetrahydrofolate. 5,10-Methenyltetrahydrofolate + H2O <=> 10-Formyltetrahydrofolate + H+ (R01655, EC 3.5.4.9). Catalysed by methylenetetrahydrofolate dehydrogenase (NADP+) / methenyltetrahydrofolate cyclohydrolase: CPFRC_02265.
5,10-Methenyltetrahydrofolate => 5,10-Methylenetetrahydrofolate. 5,10-Methylenetetrahydrofolate + NADP+ <=> 5,10-Methenyltetrahydrofolate + NADPH (R01220, EC 1.5.1.5). Catalysed by methylenetetrahydrofolate dehydrogenase (NADP+) / methenyltetrahydrofolate cyclohydrolase: CPFRC_02265.
5,10-Methylenetetrahydrofolate => 5-Methyltetrahydrofolate. 5-Methyltetrahydrofolate + NAD+ <=> 5,10-Methylenetetrahydrofolate + NADH + H+ (R07168, EC 1.5.1.54). Catalysed by methylenetetrahydrofolate reductase (NADH): CPFRC_07095.

This pathway is Carbon fixation pathways in prokaryotes - Corynebacterium pseudotuberculosis FRC41.
KEGG pathway cpu00720
Class: Metabolism > Energy metabolism

## Modules complete in this genome
Phosphate acetyltransferase-acetate kinase pathway, acetyl-CoA => acetate (M00579)
